Path2Models BMID000000141056: genome-scale metabolic model of Xylella fastidiosa (strain Temecula1 / ATCC 700964)
Generated automatically from KEGG and MetaCyc with the SuBliMinaL Toolbox for the Path2Models project (PMID 24180668). The file also holds 1580 placeholder transport steps without genes, one for each metabolite, which are not listed.

The model has 1520 reactions, 3100 metabolites and 987 genes. Metabolites by compartment: intracellular 1534, extracellular 1533, biomass 33.
The model assigns no subsystems; reactions are grouped by the KEGG pathway of their KEGG reaction, so a group may be only a fragment of its pathway. Arrows are two-way because the pipeline did not curate directions.

Subsystems (reactions, genes):
- Reactions with no subsystem: 632, 320
- Purine metabolism: 83, 90
- Pyrimidine metabolism: 57, 56
- Glycolysis / Gluconeogenesis: 38, 43
- Cysteine and methionine metabolism: 37, 39
- Arginine and proline metabolism: 32, 41
- Phenylalanine, tyrosine and tryptophan biosynthesis: 31, 40
- Fatty acid biosynthesis: 29, 15
- Pyruvate metabolism: 28, 40
- Amino sugar and nucleotide sugar metabolism: 28, 39
- One carbon pool by folate: 26, 20
- Glycine, serine and threonine metabolism: 25, 37
- Folate biosynthesis: 25, 20
- Valine, leucine and isoleucine biosynthesis: 24, 19
- Citrate cycle (TCA cycle): 23, 30
- Alanine, aspartate and glutamate metabolism: 23, 35
- Pentose phosphate pathway: 22, 29
- Aminoacyl-tRNA biosynthesis: 22, 47
- Glutathione metabolism: 20, 22
- Pantothenate and CoA biosynthesis: 20, 26
- Methane metabolism: 19, 30
- Carbon fixation pathways in prokaryotes: 19, 40
- Ubiquinone and other terpenoid-quinone biosynthesis: 19, 12
- Carbon fixation in photosynthetic organisms: 18, 21
- Nicotinate and nicotinamide metabolism: 17, 19
- Porphyrin and chlorophyll metabolism: 17, 25
- Glyoxylate and dicarboxylate metabolism: 16, 23
- Lysine biosynthesis: 16, 21
- Glycerophospholipid metabolism: 16, 19
- Phenylalanine metabolism: 16, 7
- Biotin metabolism: 16, 15
- Starch and sucrose metabolism: 15, 21
- Terpenoid backbone biosynthesis: 15, 22
- Vitamin B6 metabolism: 15, 11
- Peptidoglycan biosynthesis: 14, 20
- Fructose and mannose metabolism: 13, 15
- Galactose metabolism: 13, 11
- Lipopolysaccharide biosynthesis: 13, 24
- Valine, leucine and isoleucine degradation: 12, 10
- Sulfur metabolism: 12, 16
- Glycerolipid metabolism: 11, 9
- Riboflavin metabolism: 11, 13
- Cyanoamino acid metabolism: 10, 11
- Butanoate metabolism: 10, 12
- Histidine metabolism: 10, 16
- Selenocompound metabolism: 10, 10
- Thiamine metabolism: 10, 10
- Aminobenzoate degradation: 9, 5
- Propanoate metabolism: 8, 11
- Chlorocyclohexane and chlorobenzene degradation: 8, 3
- Biosynthesis of unsaturated fatty acids: 7, 7
- Streptomycin biosynthesis: 7, 15
- Chloroalkane and chloroalkene degradation: 7, 3
- Nitrogen metabolism: 6, 12
- D-Glutamine and D-glutamate metabolism: 6, 14
- Pentose and glucuronate interconversions: 5, 7
- Ascorbate and aldarate metabolism: 5, 6
- C5-Branched dibasic acid metabolism: 5, 8
- Tyrosine metabolism: 5, 3
- Bisphenol degradation: 5, 3
- Tryptophan metabolism: 5, 3
- Dioxin degradation: 5, 1
- Phenylpropanoid biosynthesis: 5, 3
- Inositol phosphate metabolism: 4, 3
- Glucosinolate biosynthesis: 4, 4
- Polyketide sugar unit biosynthesis: 4, 10
- Lipoic acid metabolism: 4, 2
- Caprolactam degradation: 4, 2
- Fatty acid degradation: 4, 3
- alpha-Linolenic acid metabolism: 4, 2
- Taurine and hypotaurine metabolism: 3, 6
- Lysine degradation: 3, 2
- beta-Alanine metabolism: 3, 5
- Tropane, piperidine and pyridine alkaloid biosynthesis: 3, 5
- Benzoate degradation: 3, 1
- Arachidonic acid metabolism: 3, 3
- Novobiocin biosynthesis: 2, 4
- Isoquinoline alkaloid biosynthesis: 2, 2
- D-Alanine metabolism: 2, 4
- Toluene degradation: 2, 2
- Limonene and pinene degradation: 2, 2
- Fatty acid elongation: 2, 3
- Glycosphingolipid biosynthesis - ganglio series: 2, 1
- Glycosaminoglycan degradation: 2, 1
- Penicillin and cephalosporin biosynthesis: 2, 2
- Xylene degradation: 2, 1
- Atrazine degradation: 2, 1
- Monoterpenoid biosynthesis: 2, 0
- Steroid hormone biosynthesis: 2, 2
- Steroid degradation: 2, 1
- Benzoxazinoid biosynthesis: 1, 3
- Butirosin and neomycin biosynthesis: 1, 2
- Biosynthesis of vancomycin group antibiotics: 1, 4
- Tetracycline biosynthesis: 1, 4
- Aflatoxin biosynthesis: 1, 4
- Zeatin biosynthesis: 1, 1
- N-Glycan biosynthesis: 1, 1
- Ethylbenzene degradation: 1, 1
- Stilbenoid, diarylheptanoid and gingerol biosynthesis: 1, 2
- Biosynthesis of ansamycins: 1, 1
- Polycyclic aromatic hydrocarbon degradation: 1, 2
- Retinol metabolism: 1, 1

Biomass reaction BIOMASS_REACTION: glycine + L-tyrosine zwitterion + L-aspartate(1-) + L-lysinium(1+) + L-threonine zwitterion + L-isoleucine zwitterion + L-leucine zwitterion + L-valine zwitterion + L-argininium(1+) + L-asparagine zwitterion + glutamate(1-) + L-glutamine zwitterion + L-proline + L-histidine zwitterion + L-alanine zwitterion + L-serine + L-cysteine zwitterion + L-methionine zwitterion + L-phenylalanine + L-tryptophan zwitterion + AMP + GMP(3-) + CMP + UMP(2-) + dAMP + dGMP(2-) + dCMP(2-) + dTMP + glycogen + ATP => ADP + phosphate + biomass